Purine and Pyrimidine Biosynthesis in Homo sapiens
Subsystem of NCI_H226_Zielinski_2017_core (PhysiCelldFBA/dfba_sbml_models), a genome-scale metabolic model of Homo sapiens. It holds 14 reactions and 12 genes.
The model file names no subsystems; reactions are grouped by the subsystem or pathway that their identifiers have in BiGG, VMH, KEGG or MetaCyc, so a group may be only a fragment of its pathway.

- L-Aspartate + GTP + IMP → N6-(1,2-Dicarboxyethyl)-AMP + GDP + 2 H+ + Phosphate in the cytosol. adenylosuccinate synthase (EC 6.3.4.4), encoded by ADSS2 or ADSS1 or ADSS1.
- 10-Formyltetrahydrofolate + 5-Amino-1-(5-Phospho-D-ribosyl)imidazole-4-carboxamide ⇌ 5-Formamido-1-(5-phospho-D-ribosyl)imidazole-4-carboxamide + 5,6,7,8-Tetrahydrofolate in the cytosol. phosphoribosylaminoimidazolecarboxamide formyltransferase (EC 2.1.2.3), encoded by ATIC.
- H2O + IMP ⇌ 5-Formamido-1-(5-phospho-D-ribosyl)imidazole-4-carboxamide in the cytosol. IMP cyclohydrolase (EC 2.1.2.3, 3.5.4.10), encoded by ATIC.
- 10-Formyltetrahydrofolate + N1-(5-Phospho-D-ribosyl)glycinamide ⇌ N2-Formyl-N1-(5-phospho-D-ribosyl)glycinamide + H+ + 5,6,7,8-Tetrahydrofolate in the cytosol. phosphoribosylglycinamide formyltransferase (EC 2.1.2.2), encoded by GART or GART.
- ATP + N2-Formyl-N1-(5-phospho-D-ribosyl)glycinamide + L-Glutamine + H2O → ADP + 2-(Formamido)-N1-(5-phospho-D-ribosyl)acetamidine + L-Glutamate + H+ + Phosphate in the cytosol. phosphoribosylformylglycinamidine synthase (EC 6.3.5.3), encoded by PFAS.
- ATP + 2-(Formamido)-N1-(5-phospho-D-ribosyl)acetamidine → ADP + 5-amino-1-(5-phospho-D-ribosyl)imidazole + 2 H+ + Phosphate in the cytosol. phosphoribosylaminoimidazole synthase (EC 6.3.3.1), encoded by GART or GART.
- ATP + L-Glutamine + H2O + UTP → ADP + CTP + L-Glutamate + 2 H+ + Phosphate in the cytosol. CTP synthase (glutamine) (EC 6.3.4.2), encoded by CTPS2 or CTPS2.
- (S)-Dihydroorotate + H2O ⇌ N-Carbamoyl-L-aspartate + H+ in the cytosol. dihydroorotase (EC 3.5.2.3), encoded by CAD.
- H2O + IMP + NAD+ → H+ + NADH + Xanthosine 5'-phosphate in the cytosol. IMP dehydrogenase (EC 1.1.1.205), encoded by IMPDH1 or IMPDH1 or IMPDH2.
- ATP + L-Glutamine + H2O + Xanthosine 5'-phosphate → AMP + L-Glutamate + GMP + 2 H+ + Diphosphate in the cytosol. GMP synthase (EC 6.3.5.2), encoded by GMPS.
- H+ + Orotidine 5'-phosphate → CO2 + UMP in the cytosol. orotidine-5'-phosphate decarboxylase (EC 4.1.1.23), encoded by UMPS.
- Orotidine 5'-phosphate + Diphosphate ⇌ Orotate + 5-Phospho-alpha-D-ribose 1-diphosphate in the cytosol. orotate phosphoribosyltransferase (EC 2.4.2.10), encoded by UMPS.
- L-Glutamine + H2O + 5-Phospho-alpha-D-ribose 1-diphosphate → L-Glutamate + Diphosphate + 5-Phospho-beta-D-ribosylamine in the cytosol. glutamine phosphoribosyldiphosphate amidotransferase (EC 2.4.2.14), encoded by PPAT.
- ATP + Glycine + 5-Phospho-beta-D-ribosylamine ⇌ ADP + N1-(5-Phospho-D-ribosyl)glycinamide + H+ + Phosphate in the cytosol. phosphoribosylglycinamide synthase (EC 6.3.4.13), encoded by GART or GART.